AGORA2 Staphylococcus aureus subsp aureus 21269: Thiamine metabolism
Organism: Staphylococcus aureus subsp aureus 21269
9 reactions and 9 genes.

- Adenylyl-[ThiS protein] + S-sulfanylcysteine-[IscS protein] + NADPH <-> AMP + HS-[IscS protein] + NADP+ + Thiocarboxy-[ThiS protein] in the cytosol. tRNA uracil 4-sulfurtransferase, encoded by 904749.3.284_21.peg.
- ATP + L-cysteine + 1-deoxy-D-xylulose 5-phosphate + L-tyrosine -> 4-Hydroxy-benzyl alcohol + 4-Methyl-5-(2-phosphoethyl)-thiazole + L-alanine + AMP + CO2 + H2O + H+ + Diphosphate in the cytosol. thiazole phosphate synthesis, encoded by unknown genes and SA21269_RS04820 and unknown genes. MetaNetX MNXR69971.
- 2-Methyl-4-amino-5-hydroxymethylpyrimidine diphosphate + 4-Methyl-5-(2-phosphoethyl)-thiazole + H+ -> Diphosphate + Thiamin monophosphate in the cytosol. thiamine-phosphate diphosphorylase (EC 2.5.1.3), encoded by SA21269_RS17620. MetaNetX MNXR55960.
- 2-Methyl-4-amino-5-hydroxymethylpyrimidine diphosphate + 4-Methyl-5-[2-(phosphonooxy)ethyl]-1,3-thiazole-2-carboxylate + 2 H+ <-> CO2 + Diphosphate + Thiamin monophosphate in the cytosol. Thiamine-phosphate diphosphorylase, encoded by 904749.3.2653_5.peg.
- ATP + Thiamin -> AMP + H+ + Thiamine diphosphate in the cytosol. Thiamin Pyrophosphokinase (Ec 2.7.6.2), encoded by SA21269_RS06770. KEGG R00619; MetaNetX MNXR104886.
- H2O + Thiamin -> 4-Amino-5-hydroxymethyl-2-methylpyrimidine + 4-Methyl-5-(2-hydroxyethyl)-thiazole + H+ in the cytosol. thiaminase (EC 3.5.99.2), encoded by SA21269_RS17635. MetaNetX MNXR5106.
- 4-Amino-5-hydroxymethyl-2-methylpyrimidine + ATP -> 4-Amino-2-methyl-5-phosphomethylpyrimidine + ADP + H+ in the cytosol. hydroxymethylpyrimidine kinase (ATP) (EC 2.7.1.49), encoded by SA21269_RS17630. MetaNetX MNXR2985.
- 4-Amino-2-methyl-5-phosphomethylpyrimidine + ATP -> 2-Methyl-4-amino-5-hydroxymethylpyrimidine diphosphate + ADP in the cytosol. phosphomethylpyrimidine kinase (EC 2.7.4.7), encoded by 904749.3.2655_18.peg. MetaNetX MNXR69768.
- 4-Methyl-5-(2-hydroxyethyl)-thiazole + ATP -> 4-Methyl-5-(2-phosphoethyl)-thiazole + ADP + H+ in the cytosol. hydroxyethylthiazole kinase (EC 2.7.1.50), encoded by SA21269_RS17625. MetaNetX MNXR2946.

Genes: SA21269_RS17625, SA21269_RS17630, 904749.3.2655_18.peg, 904749.3.284_21.peg, SA21269_RS04820, SA21269_RS06770, SA21269_RS17635, SA21269_RS17620, 904749.3.2653_5.peg